Drug metabolism - cytochrome P450 in Lactiplantibacillus plantarum
Subsystem of Lactobacillus plantarum strain ATCC 8014 (Tjmoutinho/Lactobacillus), a genome-scale metabolic model of Lactiplantibacillus plantarum. It holds 3 reactions and 5 genes.
The model file names no subsystems; reactions are grouped by the subsystem or pathway that their identifiers have in BiGG, VMH, KEGG or MetaCyc, so a group may be only a fragment of its pathway.

1. 4-hydroxy-5-phenyltetrahydro-1,3-oxazin-2-one:NAD+ oxidoreductase, EC 1.1.1.1
   NAD + 4-Hydroxy-5-phenyltetrahydro-1,3-oxazin-2-one ⇌ NADH + H+ + 5-Phenyl-1,3-oxazinane-2,4-dione  (cytosol)
   Genes: 1590_._586_._peg_._1188 or 1590_._586_._peg_._1327 or 1590_._586_._peg_._1872 or 1590_._586_._peg_._288 or 1590_._586_._peg_._2953

2. alcophosphamide:NAD+ oxidoreductase, EC 1.1.1.1
   NADH + H+ + Aldophosphamide ⇌ NAD + Alcophosphamide  (cytosol)
   Genes: 1590_._586_._peg_._1188 or 1590_._586_._peg_._1327 or 1590_._586_._peg_._1872 or 1590_._586_._peg_._288 or 1590_._586_._peg_._2953

3. 2-phenyl-1,3-propanediol monocarbamate:NAD+ oxidoreductase, EC 1.1.1.1
   NAD + 2-Phenyl-1,3-propanediol monocarbamate ⇌ NADH + H+ + 3-Carbamoyl-2-phenylpropionaldehyde  (cytosol)
   Genes: 1590_._586_._peg_._1188 or 1590_._586_._peg_._1327 or 1590_._586_._peg_._1872 or 1590_._586_._peg_._288 or 1590_._586_._peg_._2953